KBase model GCF_000025185.1: genome-scale metabolic model of Pirellula staleyi DSM 6068

The model has 1078 reactions, 1026 metabolites and 722 genes. Metabolites by compartment: cytosol 958, extracellular space 68.
The model file names no subsystems; reactions are grouped by the subsystem or pathway that their identifiers have in BiGG, VMH, KEGG or MetaCyc, so a group may be only a fragment of its pathway.

Subsystems (reactions, genes):
- Reactions with no subsystem: 209, 197
- Glycerophospholipid metabolism: 83, 11
- Exchange and demand reactions: 71, 0
- Transport: 49, 38
- Purine metabolism: 47, 39
- Pyrimidine metabolism: 31, 29
- Fatty acid biosynthesis: 29, 29
- Porphyrin and chlorophyll metabolism: 23, 14
- Glycine, serine and threonine metabolism: 23, 27
- Cysteine and methionine metabolism: 22, 16
- Arginine and proline metabolism: 22, 17
- Glycolysis / Gluconeogenesis: 20, 26
- Phenylalanine, tyrosine and tryptophan biosynthesis: 18, 19
- Lipopolysaccharide biosynthesis: 18, 11
- Fatty acid elongation: 17, 4
- Glyoxylate and dicarboxylate metabolism: 15, 14
- Alanine, aspartate and glutamate metabolism: 14, 18
- Pentose phosphate pathway: 14, 18
- Folate biosynthesis: 13, 11
- Oxidative Phosphorylation: 13, 13
- Terpenoid backbone biosynthesis: 13, 9
- Amino sugar and nucleotide sugar metabolism: 13, 17
- Transport, Inner Membrane: 12, 20
- Pantothenate and CoA biosynthesis: 11, 10
- Histidine metabolism: 11, 13
- Nicotinate and nicotinamide metabolism: 11, 9
- Ubiquinone and other terpenoid-quinone biosynthesis: 11, 4
- Lipopolysaccharide Biosynthesis / Recycling: 10, 0
- Riboflavin metabolism: 9, 5
- Citrate cycle (TCA cycle): 8, 8
- Inorganic Ion Transport and Metabolism: 8, 18
- Valine, leucine and isoleucine biosynthesis: 8, 7
- Valine, leucine and isoleucine degradation: 8, 6
- Propanoate metabolism: 8, 6
- One carbon pool by folate: 7, 6
- Streptomycin biosynthesis: 7, 14
- Pyruvate metabolism: 7, 7
- Vitamin B6 metabolism: 6, 6
- Pentose and glucuronate interconversions: 6, 6
- Methane metabolism: 6, 7
- Lysine biosynthesis: 6, 3
- Cofactor and Prosthetic Group Biosynthesis: 5, 11
- Thiamine metabolism: 5, 4
- Fructose and mannose metabolism: 5, 5
- Peptidoglycan biosynthesis: 5, 2
- Starch and sucrose metabolism: 4, 4
- Nitrogen metabolism: 4, 6
- Fatty Acid Degradation: 4, 4
- Galactose metabolism: 4, 8
- beta-Alanine metabolism: 4, 7
- Carotenoid biosynthesis: 3, 2
- Inositol phosphate metabolism: 3, 2
- Phenylalanine metabolism: 3, 3
- Sulfur metabolism: 3, 3
- Lysine degradation: 3, 4
- Glutathione metabolism: 3, 8
- Biotin metabolism: 3, 3
- Alternate Carbon Metabolism: 3, 3
- Glycerolipid metabolism: 3, 8
- D-Glutamine and D-glutamate metabolism: 3, 0
- Cysteine Metabolism: 2, 3
- Lipid A-core biosynthesis (E. coli K-12): 2, 2
- Transport, Vacuolar: 2, 1
- Phosphonate and phosphinate metabolism: 2, 2
- Carbon fixation in photosynthetic organisms: 2, 2
- superpathway of chorismate metabolism: 2, 1
- Citric Acid Cycle: 2, 4
- adenosylcobalamin biosynthesis II (aerobic): 2, 1
- Butanoate metabolism: 2, 5
- long-chain fatty acid activation: 2, 4
- Valine, leucine, and isoleucine metabolism: 2, 1
- Biosynthesis of siderophore group nonribosomal peptides: 1, 1
- superpathway of (Kdo)2-lipid A biosynthesis: 1, 1
- (aminomethyl)phosphonate degradation: 1, 1
- Taurine and hypotaurine metabolism: 1, 1
- Purine and Pyrimidine Biosynthesis: 1, 2
- poly(ribitol phosphate) wall teichoic acid biosynthesis I (B. subtilis): 1, 1
- Cyanoamino acid metabolism: 1, 1
- catechol degradation to beta-ketoadipate: 1, 1
- Peptidoglycan Metabolism: 1, 1
- Tyrosine metabolism: 1, 1
- Transport, periplasmatic: 1, 1
- Lipoic acid metabolism: 1, 2
- superoxide radicals degradation: 1, 1
- choline-O-sulfate degradation: 1, 10
- Oxidoreduction of electron transfer metabolites: 1, 27
- rubber biosynthesis: 1, 1
- Alanine and Aspartate Metabolism: 1, 1
- heterolactic fermentation: 1, 1
- ATP biosynthesis: 1, 5
- superpathway of methylglyoxal degradation: 1, 1
- enterobacterial common antigen biosynthesis: 1, 1
- aerobic respiration I (cytochrome c): 1, 4
- L-methionine salvage from L-homocysteine: 1, 1
- Methionine and cysteine metabolism: 1, 1
- Central Metabolism: 1, 2
- Carbon fixation pathways in prokaryotes: 1, 4
- Channel-type facilitator: 1, 2
- Carbohydrates and related molecules: 1, 1
- Nucleotide Metabolism: 1, 1
- Aminobenzoate degradation: 1, 4
- superpathway of histidine, purine, and pyrimidine biosynthesis: 1, 2
- Transport, Outer Membrane Porin: 1, 4
- sedoheptulose bisphosphate bypass: 1, 2
- pyruvate fermentation to ethanol II: 1, 1
- Benzoate degradation: 1, 1
- pentose phosphate pathway (oxidative branch) I: 1, 1
- Fatty acid activation: 1, 4
- 1,3-propanediol biosynthesis (engineered): 1, 0
- D-Alanine metabolism: 1, 0
- Transport, extracellular: 1, 0
- L-isoleucine degradation I: 1, 0
- L-lysine biosynthesis I: 1, 0
- Teichoic acid biosynthesis: 1, 0
- Toluene degradation: 1, 0
- Lipids: 1, 0
- Threonine and Lysine Metabolism: 1, 0
- trehalose biosynthesis I: 1, 0
- Fatty acid synthesis: 1, 0
- L-leucine degradation I: 1, 0

Biomass reaction GramNegativeBiomass auto biomass: 35.5403 H2O + 40.1102 ATP + 0.00309647 NAD + 0.00309647 NADP + 0.00309647 CoA + 0.00309647 FAD + 0.00309647 Pyridoxal phosphate + 0.00309647 S-Adenosyl-L-methionine + 0.219088 L-Glutamate + 0.00309647 Heme + 0.00309647 Mn2+ + 0.50987 Glycine + 0.00309647 Zn2+ + 0.427934 L-Alanine + 0.135407 GTP + 0.285438 L-Lysine + 0.200831 L-Aspartate + 0.00309647 GSH + 0.00309647 Sulfate + 0.246697 L-Arginine + 0.0841036 CTP + 0.219088 L-Glutamine + 0.179456 L-Serine + 0.00309647 TPP + 0.00309647 Cu2+ + 0.127801 L-Methionine + 0.0908319 UTP + 0.00309647 Ca2+ + 0.0472019 L-Tryptophan + 0.154519 L-Phenylalanine + 0.120677 L-Tyrosine + 0.0761465 L-Cysteine + 0.00309647 Tetrahydrofolate + 0.00309647 Cl- + 0.375389 L-Leucine + 0.0136165 dATP + 0.00309647 Putrescine + 0.0792636 L-Histidine + 0.184355 L-Proline + 0.200831 L-Asparagine + 0.00309647 Co2+ + 0.352233 L-Valine + 0.211073 L-Threonine + 0.00309647 Calomide + 0.00309647 10-Formyltetrahydrofolate + 0.00309647 K+ + 0.00309647 Riboflavin + 0.0184223 dGTP + 0.00309647 Mg + 0.00309647 Spermidine + 0.241799 L-Isoleucine + 0.00309647 5-Methyltetrahydrofolate + 0.0184223 dCTP + 0.0136165 TTP + 0.00309647 Siroheme + 0.0250106 Bactoprenyl diphosphate + 0.00309647 Fe2+ + 0.00309647 fe3 + 0.00309647 ACP + 0.00309647 2-Demethylmenaquinone 8 + 0.0250106 core oligosaccharide lipid A + 0.00309647 Menaquinone 8 + 0.010648 phosphatidylethanolamine dioctadecanoyl + 0.010648 Phosphatidylglycerol dioctadecanoyl + 0.00309647 Ubiquinone-8 + 0.0250106 Peptidoglycan polymer (n subunits) + 0.010648 Diisoheptadecanoylphosphatidylethanolamine + 0.010648 Dianteisoheptadecanoylphosphatidylethanolamine + 0.010648 Diisoheptadecanoylphosphatidylglycerol + 0.010648 Dianteisoheptadecanoylphosphatidylglycerol + 0.010648 Stearoylcardiolipin (B. subtilis) + 0.010648 Isoheptadecanoylcardiolipin (B. subtilis) + 0.010648 Anteisoheptadecanoylcardiolipin (B. subtilis) + Protein biosynthesis + DNA replication + RNA transcription => 40 ADP + 39.9969 Phosphate + 0.484596 PPi + 40 H+ + 0.00309647 Dimethylbenzimidazole + 0.00309647 Cobinamide + Biomass + 0.00309647 apo-ACP + 0.0250106 Peptidoglycan polymer (n-1 subunits)